AGORA2 Escherichia coli 88 1042: N-glycan degradation
Organism: Escherichia coli 88 1042
8 reactions and 9 genes.

reaction | equation | compartment | EC | gene rule | PMID
CMP-N-acetylneuraminate:alpha-N-acetylneuraminyl-2,3-beta-D-galactoside alpha-2,8-N-acetylneuraminyltransferase | CMP-N-acetyl-beta-neuraminate(2-) + alpha-N-acetylneuraminosyl-(2->3)-beta-D-galactosyl-(1->4)-beta-D-glucosylceramide(1-) ⇌ CMP + GD3 + H+ | cytosol | - | EC881042_RS21805 or WP_000347215.1 | -
CMP-N-acetylneuraminate:alpha-N-acetylneuraminyl-2,3-beta-D-galactoside alpha-2,8-N-acetylneuraminyltransferase | alpha-N-Acetylneuraminyl-2,3-beta-D-galactosyl-R + CMP-N-acetyl-beta-neuraminate(2-) ⇌ alpha-N-Acetylneuraminyl-2,8-alpha-N-acetylneuraminyl-2,3-beta-D- galactosyl-R + CMP + H+ | cytosol | - | WP_000347215.1 or EC881042_RS21805 | -
Acylneuraminyl hydrolase | N-acetylneuraminate + GT1b ⇌ GQ1 + H2O | cytosol | - | WP_000871478.1 | -
Acylneuraminyl hydrolase | N-acetylneuraminate + D-galactosyl-N-acylsphingosine + H+ ⇌ N-Acetylneuraminyl-Galactosylceramide + H2O | cytosol | - | WP_000871478.1 | -
beta-L-galactose-1-phosphate phosphohydrolase | D-galactopyranose 1-phosphate + H2O ⇌ L-Galactose + phosphate | cytosol | - | WP_001302045.1 | -
Dolichyl-beta-D-mannosyl-phosphate dolichylphosphohydrolase | Dolichyl phosphate D-mannose, human liver homolog + 10 H2O ⇌ dolichyl phosphate(2-) + 10 H+ + 10 D-Mannose | cytosol | - | WP_001302384.1 | -
D-Galactosyl-N-acetyl-D-galactosaminyl-(N-acetylneuraminyl)-D- galactosyl-D-glucosylceramide galactohydrolase | ganglioside GM1 + H2O ⇌ N-Acetyl-D-galactosaminyl-1,4-beta-N-acetylneuraminyl-2,3-alpha-D- galactosyl-1,4-beta-D-glucosylceramide + D-Galactose | cytosol | - | WP_000177948.1 or EC881042_RS22195 | -
UDP-alpha-D-galactose:D-galactosyl-(1->4)-beta-D-glucosyl-R 3-beta-galactosyltransferase | D-Galactosyl-1,4-beta-D-glucosyl-R + UDP-D-galactose(2-) ⇌ D-Galactosyl-1,3-beta-D-galactosyl-1,4-beta-D-glucosyl-R + H+ + UDP | cytosol | - | WP_000139661.1 or EC881042_RS23185 | -